Path2Models BMID000000141760: Dioxin degradation
Organism: Escherichia coli (strain ATCC 8739 / DSM 1576 / Crooks)
9 reactions and 17 genes.
The model assigns no subsystems; reactions are grouped by the KEGG pathway of their KEGG reaction, so a group may be only a fragment of its pathway. Arrows are two-way because the pipeline did not curate directions.

1. acetaldehyde:NAD+ oxidoreductase (CoA-acetylating), EC 1.2.1.10
   H(+) + NADH(2-) + acetyl-CoA(4-) ⇌ CoA + acetaldehyde + NAD(+)  (intracellular)
   Genes: EcolC_1222 or EcolC_2387 or EcolC_3274 or MetaCyc_GI3G_125_MONOMER or MetaCyc_GI3G_1253_MONOMER or MetaCyc_GI3G_2289_MONOMER or MetaCyc_GI3G_2314_MONOMER or MetaCyc_GI3G_3346_MONOMER
   KEGG R00228

2. 4-hydroxy-2-oxopentanoate pyruvate-lyase (acetaldehyde-forming), EC 4.1.3.39
   pyruvate + acetaldehyde ⇌ 4-hydroxy-2-oxopentanoate  (intracellular)
   Genes: EcolC_3273 or MetaCyc_GI3G_3345_MONOMER
   KEGG R00750

3. R02601, EC 4.2.1.-, 4.2.1.80
   H2O + 2-Hydroxy-2,4-pentadienoate ⇌ 4-hydroxy-2-oxopentanoate  (intracellular)
   Genes: EcolC_3275 or MetaCyc_GI3G_3347_MONOMER
   KEGG R02601

4. biphenyl,NADH2:oxygen oxidoreductase (2,3-hydroxylating), EC 1.14.12.18
   H(+) + NADH(2-) + biphenyl + dioxygen ⇌ (1S,2R)-3-phenylcyclohexa-3,5-diene-1,2-diol + NAD(+)  (intracellular)
   Genes: EcolC_1135 or EcolC_1137
   KEGG R05263

5. biphenyl,NADH:oxygen oxidoreductase (2,3-hydroxylating), EC 1.14.12.18
   H(+) + biphenyl + dioxygen + NADPH ⇌ (1S,2R)-3-phenylcyclohexa-3,5-diene-1,2-diol + NADP(+)  (intracellular)
   Genes: EcolC_1135 or EcolC_1137
   KEGG R05264

6. R05262, EC 1.14.12.18
   H(+) + dioxygen + NADPH + 4-chlorobiphenyl ⇌ NADP(+) + (1S,2R)-3-(4-chlorophenyl)cyclohexa-3,5-diene-1,2-diol  (intracellular)
   Genes: EcolC_1135 or EcolC_1137
   KEGG R05262

7. biphenyl,NADH:oxygen oxidoreductase (2,3-hydroxylating), EC 1.14.12.18
   H(+) + NADH(2-) + dioxygen + 4-chlorobiphenyl ⇌ (1S,2R)-3-(4-chlorophenyl)cyclohexa-3,5-diene-1,2-diol + NAD(+)  (intracellular)
   Genes: EcolC_1135 or EcolC_1137
   KEGG R05261

8. R03966, EC 5.3.2.-, 5.3.2.6
   (3E)-2-oxohex-3-enedioate ⇌ (3E)-2-oxohex-3-enedioate  (intracellular)
   Genes: EcolC_2195 or MetaCyc_GI3G_2241_MONOMER
   KEGG R03966

9. 4-Oxalocrotonate carboxy-lyase, EC 4.1.1.77
   H(+) + (3E)-2-oxohex-3-enedioate ⇌ CO(2) + 2-Hydroxy-2,4-pentadienoate  (intracellular)
   Genes: MetaCyc_GI3G_3347_MONOMER or MetaCyc_GI3G_3791_MONOMER
   KEGG R02602

Genes: EcolC_3273, MetaCyc_GI3G_3345_MONOMER, EcolC_3275, MetaCyc_GI3G_3347_MONOMER, EcolC_2195, MetaCyc_GI3G_2241_MONOMER, EcolC_1222, EcolC_2387, EcolC_3274, MetaCyc_GI3G_125_MONOMER, MetaCyc_GI3G_1253_MONOMER, MetaCyc_GI3G_2289_MONOMER, MetaCyc_GI3G_2314_MONOMER, MetaCyc_GI3G_3346_MONOMER, EcolC_1135, EcolC_1137, MetaCyc_GI3G_3791_MONOMER